HalomonasProkkamodelV1 (EnuhBlaise/Halomonas-elongata-Genome-Scale-Model): Cysteine Metabolism
Organism: an organism or community that the file does not name
13 reactions and 22 genes.
The model file names no subsystems; reactions are grouped by the subsystem or pathway that their identifiers have in BiGG, VMH, KEGG or MetaCyc, so a group may be only a fragment of its pathway.

1. Alanyl aminopeptidase (cys-gly), EC 3.4.13.18
   Cys-Gly + H2O => L-Cysteine + Glycine  (cytosol)
   Genes: JKPJFFLP_00572 or JKPJFFLP_04233

2. Cysteine synthase  Thiosulfate, EC 2.5.1.47, 2.5.1.49, 4.2.99.8
   O-Acetyl-L-serine + Reduced thioredoxin + Thiosulfate <=> Acetate + L-Cysteine + H+ + Sulfite + Oxidized thioredoxin  (cytosol)
   Genes: JKPJFFLP_03431

3. Cysteine Desulfhydrase, EC 4.4.1.8
   L-Cysteine + H2O => Hydrogen sulfide + Ammonium + Pyruvate  (cytosol)
   Genes: JKPJFFLP_02865

4. Cysteine synthase, EC 2.5.1.65
   O-Acetyl-L-serine + Hydrogen sulfide => Acetate + L-Cysteine + H+  (cytosol)
   Genes: JKPJFFLP_02563 or JKPJFFLP_03208 or JKPJFFLP_03263 or JKPJFFLP_03431

5. Cysteine desulfurase
   L-Cysteine => L-Alanine + Sulfur  (cytosol)
   Genes: JKPJFFLP_04233

6. Cysteine transaminase, EC 2.6.1.3
   2-Oxoglutarate + L-Cysteine <=> L-Glutamate + Mercaptopyruvate  (cytosol)
   Genes: JKPJFFLP_03527

7. Cysteine synthase, EC 2.5.1.47, 2.5.1.65
   O-Acetyl-L-serine + Hydrogen sulfide => Acetate + L-Cysteine  (cytosol)
   Genes: JKPJFFLP_03431

8. Sulfate adenyltransferase, EC 2.7.7.4
   ATP + GTP + H2O + Sulfate => Adenosine 5'-phosphosulfate + GDP + Phosphate + Diphosphate  (cytosol)
   Genes: JKPJFFLP_03076 or JKPJFFLP_04755

9. Adenylyl-sulfate kinase, EC 2.7.1.25
   Adenosine 5'-phosphosulfate + ATP => ADP + H+ + 3'-Phosphoadenylyl sulfate  (cytosol)
   Genes: JKPJFFLP_02957 or JKPJFFLP_03932 or JKPJFFLP_05756

10. Phosphoadenylyl-sulfate reductase (thioredoxin), EC 1.8.4.8
   3'-Phosphoadenylyl sulfate + Reduced thioredoxin => 2 H+ + Adenosine 3',5'-bisphosphate + Sulfite + Oxidized thioredoxin  (cytosol)
   Genes: JKPJFFLP_00940 or JKPJFFLP_02564 or JKPJFFLP_02980 or JKPJFFLP_02982 or JKPJFFLP_03698

11. 3',5'-bisphosphate nucleotidase, EC 3.1.3.7
   H2O + Adenosine 3',5'-bisphosphate => AMP + Phosphate  (cytosol)
   Genes: JKPJFFLP_00709 or JKPJFFLP_02126

12. Serine O-acetyltransferase, EC 2.3.1.30
   Acetyl-CoA + L-Serine <=> O-Acetyl-L-serine + CoA  (cytosol)
   Genes: JKPJFFLP_03240

13. O-acetyl-L-serine sulfhydrylase, EC 2.5.1.47
   O-Acetyl-L-serine + Thiosulfate => Acetate + S-Sulfo-L-cysteine  (cytosol)
   Genes: JKPJFFLP_01737 or JKPJFFLP_03431

Genes: JKPJFFLP_02957, JKPJFFLP_03932, JKPJFFLP_05756, JKPJFFLP_03431, JKPJFFLP_00572, JKPJFFLP_04233, JKPJFFLP_00709, JKPJFFLP_02126, JKPJFFLP_02865, JKPJFFLP_02563, JKPJFFLP_03208, JKPJFFLP_03263, JKPJFFLP_03527, JKPJFFLP_00940, JKPJFFLP_02564, JKPJFFLP_02980, JKPJFFLP_02982, JKPJFFLP_03698, JKPJFFLP_03076, JKPJFFLP_04755, JKPJFFLP_03240, JKPJFFLP_01737